A KEGG organism pathway
Organism: Mycobacterium sp. EPa45 (Prokaryotes > Bacteria > Actinomycetota > Mycobacterium)
Genes are placed on KEGG's reference pathway by orthology. The organism may not use every step.

## Genes
  AB431_22815: hydrolase [K21159]
  AB431_15530: epoxide hydrolase [K21159]
  AB431_07575: epoxide hydrolase [K21159]

Name of this pathway: Biosynthesis of enediyne antibiotics - Mycobacterium sp. EPa45
KEGG pathway mye01059
Class: Metabolism > Metabolism of terpenoids and polyketides

Enediyne natural products are potent antitumor antibiotics produced by a variety of Actinomycetes. Enediyne has a unique structure consisting of three building blocks: aromatic, sugar and enediyne core. The enediyne core contains two acetylenic groups conjugated to a double bond in a 9- or 10-membered ring, and it is synthesized by an iterative type I polyketide synthase and other tailoring proteins. The 10-membered enediyne such as calicheamicin also contains an allylic trisulfide group, which acts as a trigger for diradical formation. This diagram shows the biosynthesis of C-1027, maduropeptin, neocarzinostatin, kedarcidin and calicheamicin. Some aromatic moieties are synthesized via iterative type I polyketide synthases, and others are derived from chorismate and aromatic amino acids such as tyrosine and azatyrosine. Finally, the aromatic and sugar building blocks are attached to the enediyne core by acyltransferases, condensation enzymes and glucosyltransferases.
